Model Exported from COBRA Toolbox (hongzhonglu/yeast_GEM_multi_omics_analysis): Glycolysis / gluconeogenesis
Organism: Saccharomyces cerevisiae S288C
24 reactions and 39 genes.

- acetaldehyde + H2O + NAD -> acetate + 2 H+ + NADH in the cytoplasm. aldehyde dehydrogenase (acetylaldehyde, NAD), encoded by ALD4 [YOR374W].
- D-fructose 1-phosphate <-> D-glyceraldehyde + dihydroxyacetone phosphate in the cytoplasm. D-fructose 1-phosphate D-glyceraldehyde-3-phosphate-lyase, encoded by FBA1 [YKL060C].
- D-fructose 1,6-bisphosphate <-> dihydroxyacetone phosphate + glyceraldehyde 3-phosphate in the cytoplasm. fructose-bisphosphate aldolase, encoded by FBA1 [YKL060C].
- sedoheptulose 1,7-bisphosphate <-> D-erythrose 4-phosphate + dihydroxyacetone phosphate in the cytoplasm. sedoheptulose 1,7-bisphosphate D-glyceraldehyde-3-phosphate-lyase, encoded by FBA1 [YKL060C].
- dihydroxyacetone phosphate <-> glyceraldehyde 3-phosphate in the cytoplasm. triose-phosphate isomerase, encoded by TPI1 [YDR050C].
- glyceraldehyde 3-phosphate + NAD + phosphate <-> 1,3-bisphospho-D-glycerate + H+ + NADH in the cytoplasm. glyceraldehyde-3-phosphate dehydrogenase, encoded by TDH3 [YGR192C] or TDH1 [YJL052W] or TDH2 [YJR009C].
- 1,3-bisphospho-D-glycerate <-> 2,3-bisphospho-D-glyceric acid + H+ in the cytoplasm. diphosphoglyceromutase, encoded by GPM1 [YKL152C].
- 1,3-bisphospho-D-glycerate + ADP <-> 3-phosphonato-D-glycerate(3-) + ATP in the cytoplasm. phosphoglycerate kinase, encoded by PGK1 [YCR012W].
- 3-phosphonato-D-glycerate(3-) <-> 2-phospho-D-glyceric acid in the cytoplasm. phosphoglycerate mutase, encoded by YOR283W or GPM1 [YKL152C].
- 2-phospho-D-glyceric acid <-> H2O + phosphoenolpyruvate in the cytoplasm. enolase, encoded by ERR2 [YPL281C] or ENO1 [YGR254W] or ENO2 [YHR174W] or ERR3 [YMR323W] or ERR1 [YOR393W].
- ADP + H+ + phosphoenolpyruvate -> ATP + pyruvate in the cytoplasm. pyruvate kinase, encoded by CDC19 [YAL038W] or PYK2 [YOR347C].
- H+ + pyruvate -> acetaldehyde + carbon dioxide in the cytoplasm. pyruvate decarboxylase, encoded by PDC6 [YGR087C] or PDC1 [YLR044C] or PDC5 [YLR134W].
- acetaldehyde + H2O + NADP(+) -> acetate + 2 H+ + NADPH in the cytoplasm. aldehyde dehydrogenase (acetaldehyde, NADP), encoded by ALD6 [YPL061W].
- acetaldehyde + H+ + pyruvate -> (R)-acetoin + carbon dioxide in the cytoplasm. pyruvate decarboxylase (acetoin-forming), encoded by PDC6 [YGR087C] or PDC1 [YLR044C] or PDC5 [YLR134W].
- acetaldehyde + H+ + NADH -> ethanol + NAD in the cytoplasm. alcohol dehydrogenase, (acetaldehyde to ethanol), encoded by ADH5 [YBR145W] or ADH1 [YOL086C].
- acetaldehyde + H2O + NAD -> acetate + 2 H+ + NADH in the cytoplasm. acetaldehyde dehydrogenase, encoded by HFD1 [YMR110C] or ALD2 [YMR170C] or ALD5 [YER073W] or ALD4 [YOR374W]. MetaNetX ID curated (PR #220) | KEGG ID curated (PR #220) | model.S(601,851) curated (PR #222)
- ATP + D-fructose -> ADP + D-fructose 6-phosphate + H+ in the cytoplasm. hexokinase (D-fructose:ATP), encoded by NGK1 [YLR446W] or HXK1 [YFR053C] or HXK2 [YGL253W].
- D-glucose 6-phosphate <-> D-fructose 6-phosphate in the cytoplasm. glucose-6-phosphate isomerase, encoded by PGI1 [YBR196C]. alternative MetaNetX ID MNXR130328 (PR #220)
- ATP + D-fructose 6-phosphate -> ADP + D-fructose 1,6-bisphosphate + H+ in the cytoplasm. phosphofructokinase, encoded by PFK1 [YGR240C] and PFK2 [YMR205C].
- ATP + D-glucose -> ADP + D-glucose 6-phosphate + H+ in the cytoplasm. hexokinase (D-glucose:ATP), encoded by NGK1 [YLR446W] or GLK1 [YCL040W] or HXK1 [YFR053C] or HXK2 [YGL253W] or EMI2 [YDR516C].
- ATP + D-mannose -> ADP + D-mannose 6-phosphate + H+ in the cytoplasm. hexokinase (D-mannose:ATP), encoded by NGK1 [YLR446W] or HXK1 [YFR053C] or HXK2 [YGL253W].
- coenzyme A + NAD + pyruvate -> acetyl-CoA + carbon dioxide + NADH in the cytoplasm. pyruvate dehydrogenase, encoded by PDB1 [YBR221C] and PDA1 [YER178W] and LPD1 [YFL018C] and PDX1 [YGR193C] and LAT1 [YNL071W].
- ATP + sedoheptulose 7-phosphate -> ADP + H+ + sedoheptulose 1,7-bisphosphate in the cytoplasm. phosphofructokinase (s7p), encoded by PFK1 [YGR240C] and PFK2 [YMR205C].
- H2O + sedoheptulose 1,7-bisphosphate -> phosphate + sedoheptulose 7-phosphate in the cytoplasm. sedoheptulose bisphosphatase, encoded by SHB17 [YKR043C]. model.S(610,855) curated (PR #222)